Cardiolipin Biosynthesis CL(18:4(6Z,9Z,12Z,15Z)/18:0/20:5(5Z,8Z,11Z,14Z,17Z)/20:2(11Z,14Z)) (SMP0660164)

Organism: Rattus norvegicus
Category: Metabolite Pathway / Metabolic

Description:
Cardiolipin (CL) is an important component of the inner mitochondrial membrane where it constitutes about 20% of the total lipid composition. It is essential for the optimal function of numerous enzymes that are involved in mitochondrial energy metabolism (Wikipedia). Cardiolipin biosynthesis occurs mainly in the mitochondria, but there also exists an alternative synthesis route for CDP-diacylglycerol that takes place in the endoplasmic reticulum. This second route may supplement this pathway. All membrane-localized enzymes are coloured dark green in the image. First, dihydroxyacetone phosphate (or glycerone phosphate) from glycolysis is used by the cytosolic enzyme glycerol-3-phosphate dehydrogenase [NAD(+)] to synthesize sn-glycerol 3-phosphate. Second, the mitochondrial outer membrane enzyme glycerol-3-phosphate acyltransferase esterifies an acyl-group to the sn-1 position of sn-glycerol 3-phosphate to form 1-acyl-sn-glycerol 3-phosphate (lysophosphatidic acid or LPA). Third, the enzyme 1-acyl-sn-glycerol-3-phosphate acyltransferase converts LPA into phosphatidic acid (PA or 1,2-diacyl-sn-glycerol 3-phosphate) by esterifying an acyl-group to the sn-2 position of the glycerol backbone. PA is then transferred to the inner mitochondrial membrane to continue cardiolipin synthesis. Fourth, magnesium-dependent phosphatidate cytidylyltransferase catalyzes the conversion of PA into CDP-diacylglycerol. Fifth, CDP-diacylglycerol--glycerol-3-phosphate 3-phosphatidyltransferase synthesizes phosphatidylglycerophosphate (PGP). Sixth, phosphatidylglycerophosphatase and protein-tyrosine phosphatase dephosphorylates PGP to form phosphatidylglycerol (PG). Last, cardiolipin synthase catalyzes the synthesis of cardiolipin by transferring a phosphatidyl group from a second CDP-diacylglycerol to PG. It requires a divalent metal cation cofactor.

References:
PMID 15057822, PMID 22673903, PMID 15489334, PMID 15632090